Steroid metabolism in Escherichia coli H494
Subsystem of AGORA2 Escherichia coli H494, a genome-scale metabolic model of Escherichia coli H494, version 2.01. It holds 3 reactions and 6 genes.

1. 3alpha,7alpha,24-trihydroxy-5beta-cholestanoyl-CoA oxidoreductase (NAD)
   25(S)-trihydroxycoprostanoyl-CoA + NAD+ ⇌ 3a,7a-Dihydroxy-5b-24-oxocholestanoyl-CoA + H+ + NADH  (cytosol)
   Genes: ESQG_RS00985 or ESQG_RS04870 or ESQG_RS22500

2. 11-Deoxycorticosterone ketol-isomerase
   11-deoxycorticosterone ⇌ 20-Hydroxy-3-oxopregn-4-en-21-al  (cytosol)
   Genes: WP_000724150.1 or ESQG_RS10645

3. 20Alpha-Hydroxycholesterol, Hydrogen-Donor:Oxygen Oxidoreductase (17-Alpha-Hydroxylating), EC 1.14.99.9
   20-hydroxycholesterol + H+ + NADPH + O2 → 17Alpha,20Alpha-Dihydroxycholesterol + H2O + NADP+  (cytosol)
   Genes: WP_000105636.1

Genes: ESQG_RS00985, ESQG_RS04870, ESQG_RS22500, WP_000724150.1, ESQG_RS10645, WP_000105636.1